One subsystem of iECUMN_1333 (pascalaldo/bigg_models_data), a genome-scale metabolic model of an organism or community that the file does not name: 26 reactions and 22 genes.

reaction | equation | compartment | EC | gene rule | PMID
phosphoribosylaminoimidazole carboxylase (mutase rxn) | 5-amino-1-(5-phospho-D-ribosyl)imidazole-4-carboxylate <-> 5-phosphoribosyl-5-carboxyaminoimidazole | cytosol | 5.4.99.18 | ECUMN_0563 | -
aspartate carbamoyltransferase | L-Aspartate + Carbamoyl phosphate -> Phosphate + N-Carbamoyl-L-aspartate + H+ | cytosol | 2.1.3.2 | (ECUMN_4777 and ECUMN_4778) or ECUMN_4778 | -
dihydroorotase | H2O + (S)-Dihydroorotate <-> N-Carbamoyl-L-aspartate + H+ | cytosol | 3.5.2.3 | ECUMN_1236 | -
CTP synthase (glutamine) | H2O + L-Glutamine + UTP + ATP -> Phosphate + CTP + L-Glutamate + ADP + 2 H+ | cytosol | 6.3.4.2 | ECUMN_3111 | -
dihydoorotic acid dehydrogenase (quinone8) | (S)-Dihydroorotate + Ubiquinone-8 -> Orotate + Ubiquinol-8 | cytosol | - | ECUMN_1134 | -
orotate phosphoribosyltransferase | Orotidine 5'-phosphate + Diphosphate <-> 5-Phospho-alpha-D-ribose 1-diphosphate + Orotate | cytosol | 2.4.2.10 | ECUMN_4157 | -
glutamine phosphoribosyldiphosphate amidotransferase | H2O + 5-Phospho-alpha-D-ribose 1-diphosphate + L-Glutamine -> 5-Phospho-beta-D-ribosylamine + Diphosphate + L-Glutamate | cytosol | 2.4.2.14 | ECUMN_2652 | -
phosphoribosylglycinamide synthase | 5-Phospho-beta-D-ribosylamine + ATP + Glycine <-> N1-(5-Phospho-D-ribosyl)glycinamide + Phosphate + ADP + H+ | cytosol | 6.3.4.13 | ECUMN_4529 | -
phosphoribosylglycinamide formyltransferase | N1-(5-Phospho-D-ribosyl)glycinamide + 10-Formyltetrahydrofolate <-> N2-Formyl-N1-(5-phospho-D-ribosyl)glycinamide + 5,6,7,8-Tetrahydrofolate + H+ | cytosol | 2.1.2.2 | ECUMN_2814 | -
phosphoribosylformylglycinamidine synthase | H2O + N2-Formyl-N1-(5-phospho-D-ribosyl)glycinamide + L-Glutamine + ATP -> Phosphate + 2-(Formamido)-N1-(5-phospho-D-ribosyl)acetamidine + H+ + L-Glutamate + ADP | cytosol | 6.3.5.3 | ECUMN_2877 | -
phosphoribosylaminoimidazole synthase | 2-(Formamido)-N1-(5-phospho-D-ribosyl)acetamidine + ATP -> 5-amino-1-(5-phospho-D-ribosyl)imidazole + Phosphate + ADP + 2 H+ | cytosol | 6.3.3.1 | ECUMN_2813 | -
phosphoribosylaminoimidazole carboxylase | 5-amino-1-(5-phospho-D-ribosyl)imidazole + Bicarbonate + ATP -> 5-phosphoribosyl-5-carboxyaminoimidazole + Phosphate + ADP + H+ | cytosol | 6.3.4.18 | ECUMN_0562 | -
phosphoribosylaminoimidazolecarboxamide formyltransferase | 10-Formyltetrahydrofolate + 5-Amino-1-(5-Phospho-D-ribosyl)imidazole-4-carboxamide <-> 5,6,7,8-Tetrahydrofolate + 5-Formamido-1-(5-phospho-D-ribosyl)imidazole-4-carboxamide | cytosol | 2.1.2.3 | ECUMN_4530 | -
IMP cyclohydrolase | H2O + IMP <-> 5-Formamido-1-(5-phospho-D-ribosyl)imidazole-4-carboxamide | cytosol | 2.1.2.3, 3.5.4.10 | ECUMN_4530 | -
GAR transformylase-T | N1-(5-Phospho-D-ribosyl)glycinamide + Formate + ATP -> Phosphate + N2-Formyl-N1-(5-phospho-D-ribosyl)glycinamide + ADP + H+ | cytosol | 2.1.2, 2.1.2.- | ECUMN_2146 | -
dihydroorotic acid (menaquinone-8) | (S)-Dihydroorotate + Menaquinone 8 -> Orotate + Menaquinol 8 | cytosol | - | ECUMN_1134 | -
orotidine-5'-phosphate decarboxylase | H+ + Orotidine 5'-phosphate -> UMP + CO2 | cytosol | 4.1.1.23 | ECUMN_1584 | -
phosphoribosylaminoimidazolesuccinocarboxamide synthase | L-Aspartate + ATP + 5-amino-1-(5-phospho-D-ribosyl)imidazole-4-carboxylate -> Phosphate + (S)-2-[5-Amino-1-(5-phospho-D-ribosyl)imidazole-4-carboxamido]succinate + ADP + H+ | cytosol | 6.3.2.6 | ECUMN_2789 | -
adenylosuccinate lyase | (S)-2-[5-Amino-1-(5-phospho-D-ribosyl)imidazole-4-carboxamido]succinate <-> 5-Amino-1-(5-Phospho-D-ribosyl)imidazole-4-carboxamide + Fumarate | cytosol | 4.3.2.2 | ECUMN_1375 | -
adenylsuccinate lyase | N6-(1,2-Dicarboxyethyl)-AMP <-> Fumarate + AMP | cytosol | 4.3.2.2 | ECUMN_1375 | -
Fumarate dependent DHORD | (S)-Dihydroorotate + Fumarate -> Orotate + Succinate | cytosol | 1.3.98.1 | - | -
phosphoribosylaminoimidazolesuccinocarboxamide synthase | L-Aspartate + 5-amino-1-(5-phospho-D-ribosyl)imidazole-4-carboxylate + ATP <-> Phosphate + (S)-2-[5-Amino-1-(5-phospho-D-ribosyl)imidazole-4-carboxamido]succinate + ADP + H+ | cytosol | - | ECUMN_2789 | -
adenylosuccinate synthase | GTP + L-Aspartate + IMP -> N6-(1,2-Dicarboxyethyl)-AMP + Phosphate + GDP + 2 H+ | cytosol | 6.3.4.4 | ECUMN_4710 | -
GMP reductase | NADPH + GMP + 2 H+ -> NADP+ + Ammonium + IMP | cytosol | 1.7.1.7 | ECUMN_0102 | -
IMP dehydrogenase | H2O + IMP + NAD+ -> NADH + Xanthosine 5'-phosphate + H+ | cytosol | 1.1.1.205 | ECUMN_2824 | -
GMP synthase | H2O + L-Glutamine + ATP + Xanthosine 5'-phosphate -> AMP + Diphosphate + GMP + L-Glutamate + 2 H+ | cytosol | 6.3.5.2 | ECUMN_2823 | -

Subsystem: Purine and Pyrimidine Biosynthesis